Path2Models BMID000000140439: Primary bile acid biosynthesis
Organism: Weeksella virosa (strain ATCC 43766 / DSM 16922 / JCM 21250 / NBRC 16016 / NCTC 11634 / CL345/78)
1 reaction and 1 gene.
The model assigns no subsystems; reactions are grouped by the KEGG pathway of their KEGG reaction, so a group may be only a fragment of its pathway. Arrows are two-way because the pipeline did not curate directions.

1. choloyl-CoA hydrolase, EC 3.1.2.27
   H2O + choloyl-CoA <=> H(+) + CoA + cholate  (intracellular)
   Genes: MetaCyc_GHXX_1885_MONOMER